One subsystem of EMBL GEMs Eubacterium saphenum ATCC 49989, a genome-scale metabolic model of Eubacterium saphenum ATCC 49989: 4 reactions and 2 genes.
The model file names no subsystems; reactions are grouped by the subsystem or pathway that their identifiers have in BiGG, VMH, KEGG or MetaCyc, so a group may be only a fragment of its pathway.

1. 4-hydroxybutanoyl-CoA dehydratase
   4-Hydroxybutanoyl-CoA -> H2O + Vinylacetyl-CoA  (cytosol)
   Genes: WP_040441949.1

2. Butyrate kinase, EC 2.7.2.7
   ATP + Butyrate (n-C4:0) -> ADP + Butanoyl phosphate  (cytosol)

3. Phosphate butyryltransferase, EC 2.3.1.19
   Butanoyl-CoA + Phosphate <-> Coenzyme A + Butanoyl phosphate  (cytosol)
   Genes: WP_005838409.1

4. HCO3 equilibration reaction, EC 4.2.1.1
   CO2 + H2O <-> H+ + Bicarbonate  (cytosol)
   Genes: none (spontaneous)

Subsystem: Butanoate metabolism